reduced_model_S26 (LewisLabUCSD/iCHO3K): CHONDROITIN SULFATE DEGRADATION
Organism: an organism or community that the file does not name
44 reactions and 13 genes.

- h2o + chondroitin sulfate a (galnac4s-glca) proteoglycan → protein-linked serine residue (glycosaminoglycan attachment site) + chondroitin sulfate a (galnac4s-glca), free chain in the lysosome. chondroitin sulfate A proteoglycan protease, lysosome (endosome), encoded by Hyal1.
- 2 h2o + chondroitin sulfate a (galnac4s-glca), free chain → H+ + sulfate + n-acetyl-d-galactosamine + chondroitin sulfate a (galnac4s-glca), degradation product 2 in the lysosome. Beta-N-Acetylhexosaminidase A, Lysosomal, encoded by Hexa or (Hexa and LOC100756663 and LOC100756951 and LOC100766960).
- h2o + chondroitin sulfate a (galnac4s-glca), degradation product 2 → d-glucuronate + chondroitin sulfate a (galnac4s-glca), degradation product 3 in the lysosome. beta-glucuronidase, lysosomal, encoded by Gusb.
- h2o + chondroitin sulfate a (galnac4s-glca), degradation product 3 ⇌ H+ + sulfate + chondroitin sulfate a (galnac4s-glca), degradation product 4 in the lysosome. N-acetylgalactosamine-4-sulfatase, lysosomal, encoded by Arsb.
- h2o + chondroitin sulfate a (galnac4s-glca), degradation product 4 → n-acetyl-d-galactosamine + chondroitin sulfate a (galnac4s-glca), degradation product 5 in the lysosome. beta-N-acetylhexosaminidase, lysosomal, encoded by Hexa or (Hexa and LOC100756663 and LOC100756951 and LOC100766960).
- 4 h2o + chondroitin sulfate a (galnac4s-glca), degradation product 5 → H+ + 2 d-galactose + d-glucuronate + sulfate + aldehydo-d-xylose in the lysosome. degradation of proteoglycan linkage region, lysosomal, no gene assigned.
- h2o + chondroitin sulfate a (galnac4s-glca), free chain ⇌ H+ + sulfate + chondroitin sulfate a (galnac4s-glca), degradation product 1 in the lysosome. N-acetylgalactosamine-4-sulfatase, lysosomal, encoded by Arsb.
- h2o + chondroitin sulfate a (galnac4s-glca), degradation product 1 → n-acetyl-d-galactosamine + chondroitin sulfate a (galnac4s-glca), degradation product 2 in the lysosome. beta-N-acetylhexosaminidase, lysosomal, encoded by Hexa or (Hexa and LOC100756663 and LOC100756951 and LOC100766960).
- h2o + chondroitin sulfate b / dermatan sulfate (idoa2s-galnac4s), free chain ⇌ H+ + sulfate + chondroitin sulfate b / dermatan sulfate (idoa2s-galnac4s), degradation product 1 in the lysosome. N-acetylgalactosamine-4-sulfatase, lysosomal, encoded by Arsb.
- h2o + chondroitin sulfate b / dermatan sulfate (idoa2s-galnac4s), degradation product 1 → n-acetyl-d-galactosamine + chondroitin sulfate b / dermatan sulfate (idoa2s-galnac4s), degradation product 2 in the lysosome. beta-N-acetylhexosaminidase, lysosomal, encoded by Hexa or (Hexa and LOC100756663 and LOC100756951 and LOC100766960).
- h2o + chondroitin sulfate b / dermatan sulfate (idoa2s-galnac4s), degradation product 2 → H+ + sulfate + chondroitin sulfate b / dermatan sulfate (idoa2s-galnac4s), degradation product 3 in the lysosome. iduronate-2-sulfatase, lysosomal, encoded by Ids.
- h2o + chondroitin sulfate b / dermatan sulfate (idoa2s-galnac4s), degradation product 3 → l-iduronate + chondroitin sulfate a (galnac4s-glca), degradation product 3 in the lysosome. alpha-L-iduronidase, lysosomal, encoded by Idua.
- h2o + chondroitin sulfate e (galnac4,6dis-glca), free chain ⇌ H+ + sulfate + chondroitin sulfate e (galnac4,6dis-glca), degradation product 1 in the lysosome. N-acetylgalactosamine-4-sulfatase, lysosomal, encoded by Arsb.
- h2o + chondroitin sulfate e (galnac4,6dis-glca), degradation product 1 ⇌ H+ + sulfate + chondroitin sulfate e (galnac4,6dis-glca), degradation product 2 in the lysosome. N-acetylgalactosamine-6-sulfatase, lysosomal, encoded by Ctsa and Glb1 and Galns and Neu1.
- h2o + chondroitin sulfate e (galnac4,6dis-glca), degradation product 2 → n-acetyl-d-galactosamine + chondroitin sulfate e (galnac4,6dis-glca), degradation product 3 in the lysosome. beta-N-acetylhexosaminidase, lysosomal, encoded by Hexa or (Hexa and LOC100756663 and LOC100756951 and LOC100766960).
- h2o + chondroitin sulfate e (galnac4,6dis-glca), degradation product 3 → d-glucuronate + chondroitin sulfate e (galnac4,6dis-glca), degradation product 4 in the lysosome. beta-glucuronidase, lysosomal, encoded by Gusb.
- 3 h2o + chondroitin sulfate e (galnac4,6dis-glca), degradation product 4 → 2 H+ + 2 sulfate + n-acetyl-d-galactosamine + chondroitin sulfate e (galnac4,6dis-glca), degradation product 7 in the lysosome. Beta-N-Acetylhexosaminidase A, Lysosomal, encoded by Hexa or (Hexa and LOC100756663 and LOC100756951 and LOC100766960).
- 5 h2o + chondroitin sulfate e (galnac4,6dis-glca), degradation product 7 → 2 H+ + 2 d-galactose + d-glucuronate + 2 sulfate + aldehydo-d-xylose in the lysosome. degradation of proteoglycan linkage region, lysosomal, no gene assigned.
- h2o + chondroitin sulfate e (galnac4,6dis-glca), degradation product 4 ⇌ H+ + sulfate + chondroitin sulfate e (galnac4,6dis-glca), degradation product 5 in the lysosome. N-acetylgalactosamine-4-sulfatase, lysosomal, encoded by Arsb.
- h2o + chondroitin sulfate e (galnac4,6dis-glca), degradation product 5 ⇌ H+ + sulfate + chondroitin sulfate e (galnac4,6dis-glca), degradation product 6 in the lysosome. N-acetylgalactosamine-6-sulfatase, lysosomal, encoded by Ctsa and Glb1 and Galns and Neu1.
- h2o + chondroitin sulfate e (galnac4,6dis-glca), degradation product 6 → n-acetyl-d-galactosamine + chondroitin sulfate e (galnac4,6dis-glca), degradation product 7 in the lysosome. beta-N-acetylhexosaminidase, lysosomal, encoded by Hexa or (Hexa and LOC100756663 and LOC100756951 and LOC100766960).
- h2o + chondroitin sulfate c (galnac6s-glca), free chain ⇌ H+ + sulfate + chondroitin sulfate c (galnac6s-glca), degradation product 1 in the lysosome. N-acetylgalactosamine-6-sulfatase, lysosomal, encoded by Ctsa and Glb1 and Galns and Neu1.
- h2o + chondroitin sulfate c (galnac6s-glca), degradation product 1 → n-acetyl-d-galactosamine + chondroitin sulfate c (galnac6s-glca), degradation product 2 in the lysosome. beta-N-acetylhexosaminidase, lysosomal, encoded by Hexa or (Hexa and LOC100756663 and LOC100756951 and LOC100766960).
- h2o + chondroitin sulfate c (galnac6s-glca), degradation product 2 → d-glucuronate + chondroitin sulfate c (galnac6s-glca), degradation product 3 in the lysosome. beta-glucuronidase, lysosomal, encoded by Gusb.
- 2 h2o + chondroitin sulfate c (galnac6s-glca), degradation product 3 → H+ + sulfate + n-acetyl-d-galactosamine + chondroitin sulfate c (galnac6s-glca), degradation product 5 in the lysosome. Beta-N-Acetylhexosaminidase A, Lysosomal, encoded by Hexa or (Hexa and LOC100756663 and LOC100756951 and LOC100766960).
- 4 h2o + chondroitin sulfate c (galnac6s-glca), degradation product 5 → H+ + 2 d-galactose + d-glucuronate + sulfate + aldehydo-d-xylose in the lysosome. degradation of proteoglycan linkage region, lysosomal, no gene assigned.
- h2o + chondroitin sulfate c (galnac6s-glca), degradation product 3 ⇌ H+ + sulfate + chondroitin sulfate c (galnac6s-glca), degradation product 4 in the lysosome. N-acetylgalactosamine-6-sulfatase, lysosomal, encoded by Ctsa and Glb1 and Galns and Neu1.
- h2o + chondroitin sulfate c (galnac6s-glca), degradation product 4 → n-acetyl-d-galactosamine + chondroitin sulfate c (galnac6s-glca), degradation product 5 in the lysosome. beta-N-acetylhexosaminidase, lysosomal, encoded by Hexa or (Hexa and LOC100756663 and LOC100756951 and LOC100766960).
- h2o + chondroitin sulfate d (glcnac6s-glca2s), free chain ⇌ H+ + sulfate + chondroitin sulfate d (glcnac6s-glca2s), degradation product 1 in the lysosome. N-acetylgalactosamine-6-sulfatase, lysosomal, encoded by Ctsa and Glb1 and Galns and Neu1.
- h2o + chondroitin sulfate d (glcnac6s-glca2s), degradation product 1 → n-acetyl-d-galactosamine + chondroitin sulfate d (glcnac6s-glca2s), degradation product 2 in the lysosome. beta-N-acetylhexosaminidase, lysosomal, encoded by Hexa or (Hexa and LOC100756663 and LOC100756951 and LOC100766960).
- h2o + chondroitin sulfate d (glcnac6s-glca2s), degradation product 2 → H+ + sulfate + chondroitin sulfate d (glcnac6s-glca2s), degradation product 3 in the lysosome. glucuronate-2-sulfatase, lysosomal, no gene assigned.
- h2o + chondroitin sulfate d (glcnac6s-glca2s), degradation product 3 → d-glucuronate + chondroitin sulfate d (glcnac6s-glca2s), degradation product 4 in the lysosome. beta-glucuronidase, lysosomal, encoded by Gusb.
- 2 h2o + chondroitin sulfate d (glcnac6s-glca2s), degradation product 4 → H+ + sulfate + n-acetyl-d-galactosamine + chondroitin sulfate d (glcnac6s-glca2s), degradation product 6 in the lysosome. Beta-N-Acetylhexosaminidase A, Lysosomal, encoded by Hexa or (Hexa and LOC100756663 and LOC100756951 and LOC100766960).
- h2o + chondroitin sulfate d (glcnac6s-glca2s), degradation product 6 → H+ + sulfate + chondroitin sulfate c (galnac6s-glca), degradation product 5 in the lysosome. glucuronate-2-sulfatase, lysosomal, no gene assigned.
- h2o + chondroitin sulfate d (glcnac6s-glca2s), degradation product 4 ⇌ H+ + sulfate + chondroitin sulfate d (glcnac6s-glca2s), degradation product 5 in the lysosome. N-acetylgalactosamine-6-sulfatase, lysosomal, encoded by Ctsa and Glb1 and Galns and Neu1.
- h2o + chondroitin sulfate d (glcnac6s-glca2s), degradation product 5 → n-acetyl-d-galactosamine + chondroitin sulfate d (glcnac6s-glca2s), degradation product 6 in the lysosome. beta-N-acetylhexosaminidase, lysosomal, encoded by Hexa or (Hexa and LOC100756663 and LOC100756951 and LOC100766960).
- h2o + chondroitin sulfate b / dermatan sulfate (idoa2s-galnac4s) proteoglycan → protein-linked serine residue (glycosaminoglycan attachment site) + chondroitin sulfate b / dermatan sulfate (idoa2s-galnac4s), free chain in the lysosome. chondroitin sulfate B proteoglycan protease, lysosome (endosome), encoded by Hyal1.
- 2 h2o + chondroitin sulfate b / dermatan sulfate (idoa2s-galnac4s), free chain → H+ + sulfate + n-acetyl-d-galactosamine + chondroitin sulfate b / dermatan sulfate (idoa2s-galnac4s), degradation product 2 in the lysosome. Beta-N-Acetylhexosaminidase A, Lysosomal, encoded by Hexa or (Hexa and LOC100756663 and LOC100756951 and LOC100766960).
- h2o + chondroitin sulfate c (galnac6s-glca) proteoglycan → protein-linked serine residue (glycosaminoglycan attachment site) + chondroitin sulfate c (galnac6s-glca), free chain in the lysosome. chondroitin sulfate C proteoglycan protease, lysosome (endosome), encoded by Hyal1.
- 2 h2o + chondroitin sulfate c (galnac6s-glca), free chain → H+ + sulfate + n-acetyl-d-galactosamine + chondroitin sulfate c (galnac6s-glca), degradation product 2 in the lysosome. Beta-N-Acetylhexosaminidase A, Lysosomal, encoded by Hexa or (Hexa and LOC100756663 and LOC100756951 and LOC100766960).
- h2o + chondroitin sulfate d (glcnac6s-glca2s) proteoglycan → protein-linked serine residue (glycosaminoglycan attachment site) + chondroitin sulfate d (glcnac6s-glca2s), free chain in the lysosome. chondroitin sulfate D proteoglycan protease, lysosome (endosome), encoded by Hyal1.
- 2 h2o + chondroitin sulfate d (glcnac6s-glca2s), free chain → H+ + sulfate + n-acetyl-d-galactosamine + chondroitin sulfate d (glcnac6s-glca2s), degradation product 2 in the lysosome. Beta-N-Acetylhexosaminidase A, Lysosomal, encoded by Hexa or (Hexa and LOC100756663 and LOC100756951 and LOC100766960).
- h2o + chondroitin sulfate e (galnac4,6dis-glca) proteoglycan → protein-linked serine residue (glycosaminoglycan attachment site) + chondroitin sulfate e (galnac4,6dis-glca), free chain in the lysosome. chondroitin sulfate E proteoglycan protease, lysosome (endosome), encoded by Hyal1.
- 3 h2o + chondroitin sulfate e (galnac4,6dis-glca), free chain → 2 H+ + 2 sulfate + n-acetyl-d-galactosamine + chondroitin sulfate e (galnac4,6dis-glca), degradation product 3 in the lysosome. Beta-N-Acetylhexosaminidase A, Lysosomal, encoded by Hexa or (Hexa and LOC100756663 and LOC100756951 and LOC100766960).